Chlorocyclohexane and chlorobenzene degradation in Rhodospirillum rubrum (strain ATCC 11170 / NCIB 8255)
Subsystem of Path2Models BMID000000141321, a genome-scale metabolic model of Rhodospirillum rubrum (strain ATCC 11170 / NCIB 8255). It holds 2 reactions and 1 gene.
The model assigns no subsystems; reactions are grouped by the KEGG pathway of their KEGG reaction, so a group may be only a fragment of its pathway. Arrows are two-way because the pipeline did not curate directions.

1. 4-Carboxymethylenebut-2-en-4-olide lactonohydrolase, EC 3.1.1.45
   H2O + 4-carboxylatomethylenebut-2-en-4-olide <=> H(+) + maleylacetate  (intracellular)
   Genes: MetaCyc_GCN1_2823_MONOMER

2. 4-carboxymethylenebut-2-en-4-olide lactonohydrolase, EC 3.1.1.45
   H2O + trans-dienelactone <=> H(+) + maleylacetate  (intracellular)
   Genes: MetaCyc_GCN1_2823_MONOMER